Pathway: Riboflavin metabolism - Colwellia sp. Arc7-635
KEGG pathway cov00740
Organism: Colwellia sp. Arc7-635 (Prokaryotes > Bacteria > other Gammaproteobacteria > Colwellia)
The steps and any description are KEGG's general ones. This genome's genes are matched to them by orthology.
Class: Metabolism > Metabolism of cofactors and vitamins

Riboflavin biosynthesis, plants and bacteria, GTP => riboflavin/FMN/FAD (module M00125, complete in this genome):
1) GTP => 2,5-Diamino-6-(5-phospho-D-ribosylamino)pyrimidin-4(3H)-one. GTP + 4 H2O <=> Formate + 2,5-Diamino-6-(5-phospho-D-ribosylamino)pyrimidin-4(3H)-one + 2 Orthophosphate (R00425, EC 3.5.4.25). Catalysed by 3,4-dihydroxy 2-butanone 4-phosphate synthase / GTP cyclohydrolase II: ribB (EKO29_17375).
2) 2,5-Diamino-6-(5-phospho-D-ribosylamino)pyrimidin-4(3H)-one => 5-Amino-6-(5'-phosphoribosylamino)uracil. 2,5-Diamino-6-(5-phospho-D-ribosylamino)pyrimidin-4(3H)-one + H2O <=> 5-Amino-6-(5'-phosphoribosylamino)uracil + Ammonia (R03459, EC 3.5.4.26). Catalysed by diaminohydroxyphosphoribosylaminopyrimidine deaminase / 5-amino-6-(5-phosphoribosylamino)uracil reductase: ribD (EKO29_17385).
3) 5-Amino-6-(5'-phosphoribosylamino)uracil => 5-Amino-6-(5'-phospho-D-ribitylamino)uracil. 5-Amino-6-(5'-phospho-D-ribitylamino)uracil + NADP+ <=> 5-Amino-6-(5'-phosphoribosylamino)uracil + NADPH + H+ (R03458, EC 1.1.1.193). Catalysed by diaminohydroxyphosphoribosylaminopyrimidine deaminase / 5-amino-6-(5-phosphoribosylamino)uracil reductase: ribD.
4) 5-Amino-6-(5'-phospho-D-ribitylamino)uracil => 5-Amino-6-(1-D-ribitylamino)uracil. 5-Amino-6-(5'-phospho-D-ribitylamino)uracil + H2O <=> 5-Amino-6-(1-D-ribitylamino)uracil + Orthophosphate (R07280, EC 3.1.3.104). Catalysed by FMN hydrolase / 5-amino-6-(5-phospho-D-ribitylamino)uracil phosphatase: EKO29_19800.
5) New starting compound: D-Ribulose 5-phosphate => L-3,4-Dihydroxybutan-2-one 4-phosphate. D-Ribulose 5-phosphate <=> L-3,4-Dihydroxybutan-2-one 4-phosphate + Formate (R07281, EC 4.1.99.12). Catalysed by 3,4-dihydroxy 2-butanone 4-phosphate synthase: ribB (EKO29_05520); 3,4-dihydroxy 2-butanone 4-phosphate synthase / GTP cyclohydrolase II: ribB.
6) 5-Amino-6-(1-D-ribitylamino)uracil + L-3,4-Dihydroxybutan-2-one 4-phosphate => 6,7-Dimethyl-8-(D-ribityl)lumazine. 5-Amino-6-(1-D-ribitylamino)uracil + L-3,4-Dihydroxybutan-2-one 4-phosphate <=> 6,7-Dimethyl-8-(D-ribityl)lumazine + 2 H2O + Orthophosphate (R04457, EC 2.5.1.78). Catalysed by 6,7-dimethyl-8-ribityllumazine synthase: EKO29_16690.
7) 6,7-Dimethyl-8-(D-ribityl)lumazine => Riboflavin. 2 6,7-Dimethyl-8-(D-ribityl)lumazine <=> Riboflavin + 5-Amino-6-(1-D-ribitylamino)uracil (R00066, EC 2.5.1.9). Catalysed by riboflavin synthase: EKO29_17380, EKO29_06650.
8) Riboflavin => FMN. ATP + Riboflavin <=> ADP + FMN (R00549, EC 2.7.1.26). Catalysed by riboflavin kinase / FMN adenylyltransferase: EKO29_13950.
9) FMN => FAD. ATP + FMN <=> Diphosphate + FAD (R00161, EC 2.7.7.2). Catalysed by riboflavin kinase / FMN adenylyltransferase: EKO29_13950.

Further reactions:
* FMN => Riboflavin. FMN + H2O <=> Riboflavin + Orthophosphate (R00548, EC 3.1.3.102). Catalysed by FMN hydrolase / 5-amino-6-(5-phospho-D-ribitylamino)uracil phosphatase: EKO29_19800.
* Riboflavin => Reduced riboflavin. Reduced riboflavin + NADP+ <=> Riboflavin + NADPH + H+ (R05707, EC 1.5.1.41). Catalysed by NAD(P)H-flavin reductase: EKO29_19880.
* FMN => Reduced FMN. Reduced FMN + NAD+ <=> FMN + NADH + H+ (R05705, EC 1.5.1.41). Catalysed by NAD(P)H-flavin reductase: EKO29_19880.
* Reduced FMN => Dimethylbenzimidazole. Reduced FMN + Oxygen <=> Dimethylbenzimidazole + D-Erythrose 4-phosphate + H2O (R09083, EC 1.13.11.79). Catalysed by 5,6-dimethylbenzimidazole synthase: bluB (EKO29_05845).
* Dimethylallyl phosphate + Reduced FMN => Prenylated FMNH2. Dimethylallyl phosphate + Reduced FMN <=> Prenylated FMNH2 + Orthophosphate (R11225, EC 2.5.1.129). Catalysed by flavin prenyltransferase: EKO29_18990.
* Riboflavin => Reduced riboflavin. Reduced riboflavin + NAD+ <=> Riboflavin + NADH + H+ (R09750, EC 1.5.1.41). Catalysed by NAD(P)H-flavin reductase: EKO29_19880.
* Dimethylallyl diphosphate => Dimethylallyl phosphate. Dimethylallyl diphosphate + H2O <=> Dimethylallyl phosphate + Orthophosphate (R12896, EC 3.6.1.-). Catalysed by ADP-ribose diphosphatase: EKO29_15250; phosphatase NudJ: EKO29_11425.

Modules complete in this genome:
* Riboflavin biosynthesis, plants and bacteria, GTP => riboflavin/FMN/FAD (M00125)
